beta-D-glucuronide and D-glucuronate degradation in an organism or community that the file does not name
Subsystem of SRR22360817_bin.27 (ParkinsonLab/Chicken_microbiome), a genome-scale metabolic model of an organism or community that the file does not name. It holds 4 reactions and 1 gene.

reaction | equation | compartment | EC | gene rule | PMID
rxn01080_c0: D-glucuronate aldose-ketose-isomerase | Glucuronate ⇌ D-Fructuronate | cytosol | 5.3.1.12 | k141_158003_10313_11593 | -
rxn15213_c0: D-glucuronate aldose-ketose-isomerase | beta-D-Glucuronic acid ⇌ D-Fructuronate | cytosol | 5.3.1.12 | k141_158003_10313_11593 | -
rxn01457_c0: D-Galacturonate aldose-ketose-isomerase | D-Galacturonate ⇌ D-Tagaturonate | cytosol | 5.3.1.12 | k141_158003_10313_11593 | -
rxn15293_c0: D-Galacturonate aldose-ketose-isomerase | galacturonate ⇌ D-Tagaturonate | cytosol | 5.3.1.12 | k141_158003_10313_11593 | -